One subsystem of SRR9222068.asm1 (Gibbons-Lab/2021_microbiome_course_data), a genome-scale metabolic model of an organism or community that the file does not name: 4 reactions and 4 genes.
The model file names no subsystems; reactions are grouped by the subsystem or pathway that their identifiers have in BiGG, VMH, KEGG or MetaCyc, so a group may be only a fragment of its pathway.

1. Malic enzyme (NAD), EC 1.1.1.38, 1.1.1.39
   L-Malate + NAD+ → CO2 + NADH + Pyruvate  (cytosol)
   Genes: k79_13_27
   Rhea 12653, 12654; KEGG R00214; MetaNetX MNXR101446

2. Malic enzyme (NADP), EC 1.1.1.40
   L-Malate + NADP+ → CO2 + NADPH + Pyruvate  (cytosol)
   Genes: k79_13_27
   Rhea 18253, 18254; KEGG R00216; MetaNetX MNXR101443

3. Inorganic diphosphatase, EC 3.6.1.1
   H2O + Diphosphate → H+ + 2 Phosphate  (cytosol)
   Genes: k79_187_48 or k79_72_4 or k79_99_41
   Rhea 24576, 24577; KEGG R00004; MetaNetX MNXR100808

4. Inorganic triphosphatase, EC 3.6.1.25
   H2O + Inorganic triphosphate → H+ + Phosphate + Diphosphate  (cytosol)
   Genes: k79_187_48 or k79_72_4
   Rhea 14157, 14158; KEGG R00138; MetaNetX MNXR103069

Genes: k79_13_27, k79_187_48, k79_72_4, k79_99_41

Subsystem: Anaplerotic Reactions